Thiamine metabolism in Paracidovorax konjaci
Subsystem of 32040.0 (lanl/friendlyNets), a genome-scale metabolic model of Paracidovorax konjaci. It holds 9 reactions and 7 genes.
The model file names no subsystems; reactions are grouped by the subsystem or pathway that their identifiers have in BiGG, VMH, KEGG or MetaCyc, so a group may be only a fragment of its pathway.

1. ATP:4-amino-5-hydroxymethyl-2-methylpyrimidine 5-phosphotransferase, EC 2.7.1.49
   Toxopyrimidine + ATP => 4-Amino-5-phosphomethyl-2-methylpyrimidine + ADP + H+  (cytosol)
   Genes: SFD65920.1 or SFD84825.1

2. ATP:4-amino-2-methyl-5-phosphomethylpyrimidine phosphotransferase, EC 2.7.4.7
   ATP + H+ + 4-Amino-5-phosphomethyl-2-methylpyrimidine => ADP + 4-Amino-2-methyl-5-diphosphomethylpyrimidine  (cytosol)
   Genes: SFD65920.1 or SFD84825.1

3. 2-methyl-4-amino-5-hydroxymethylpyrimidine-diphosphate:4-methyl-5-(2-phosphoethyl)-thiazole 2-methyl-4-aminopyridine-5-methenyltransferase, EC 2.5.1.3
   4-Methyl-5--2-phosphoethyl-thiazole + 4-Amino-2-methyl-5-diphosphomethylpyrimidine => Thiamine phosphate + PPi  (cytosol)
   Genes: SFD65868.1

4. ATP:thiamin-phosphate phosphotransferase, EC 2.7.4.16
   ATP + H+ + Thiamine phosphate => ADP + TPP  (cytosol)
   Genes: SFD77458.1

5. thiamine-phosphate diphosphorylase, EC 2.5.1.3
   2-(2-Carboxy-4-methylthiazol-5-yl)ethyl phosphate + 2 H+ + 4-Amino-2-methyl-5-diphosphomethylpyrimidine => CO2 + PPi + Thiamine phosphate  (cytosol)
   Genes: SFD65868.1

6. thiC (gene name), EC 4.1.99.17
   S-Adenosyl-L-methionine + AIR <=> CO + Formate + L-Methionine + H+ + 4-Amino-5-phosphomethyl-2-methylpyrimidine + 5'-Deoxyadenosine  (cytosol)
   Genes: SFD85785.1

7. 1-Deoxy-D-xylulose-5-phosphate pyruvate-lyase (carboxylating), EC 2.2.1.7
   Pyruvate + H+ + Glyceraldehyde3-phosphate => CO2 + 1-deoxy-D-xylulose5-phosphate  (cytosol)
   Genes: SFE31640.1

8. glycine oxidase, EC 1.4.3.19
   O2 + Glycine => Iminoglycine + H2O2  (cytosol)
   Genes: SFD65912.1

9. ATP:thiamine phosphotransferase, EC 2.7.1.89
   ATP + Thiamin => ADP + H+ + Thiamine phosphate  (cytosol)